Glycerophospholipid metabolism in Escherichia coli ARS4 2123 (part 2 of 2)
Subsystem of AGORA2 Escherichia coli ARS4 2123, a genome-scale metabolic model of Escherichia coli ARS4 2123, version 2.01. It holds 205 reactions and 77 genes.

105. isotetradecanoyl-glycerol-3-phosphate O-acyltransferase (G3PATI14), EC 2.3.1.15
   Glycerol 3-phosphate + H+ + fa1coa,Iso-C14:0 CoA Isotetradecanoyl-CoA -> 1-isotetradecanoyl-sn-glycerol 3-phosphate (12-methyl-tridecanoyl, iso-C14) + CoA  (cytosol)
   Genes: (WP_001272795.1 or ECARS42123_RS02365) or (ECARS42123_RS07015 and ECARS42123_RS16835)

106. isotetradecanoyl-1-acylglycerol-3-phosphate O-acyltransferase (ACOAAGPATI14), EC 2.3.1.51
   1-isotetradecanoyl-sn-glycerol 3-phosphate (12-methyl-tridecanoyl, iso-C14) + fa1coa,Iso-C14:0 CoA Isotetradecanoyl-CoA -> CoA + H+ + 1,2-diisotetradecanoyl-sn-glycerol 3-phosphate (12-methyl-tridecanoyl, iso-C14)  (cytosol)
   Genes: WP_000965712.1 or ECARS42123_RS07240

107. isotetradecanoyl-phosphatidate cytidylyltransferase (DASYNI14), EC 2.7.7.41
   CTP + H+ + 1,2-diisotetradecanoyl-sn-glycerol 3-phosphate (12-methyl-tridecanoyl, iso-C14) -> CDP-1,2-diisotetradecanoylglycerol (12-methyl-tridecanoyl, iso-C14) + Diphosphate  (cytosol)
   Genes: ECARS42123_RS21900 or WP_000922439.1

108. isotetradecanoyl-CDPdiacylglycerolsn-glycerol-3-phosphate 3-phosphatidyltransferase (PGSAI14), EC 2.7.8.5
   CDP-1,2-diisotetradecanoylglycerol (12-methyl-tridecanoyl, iso-C14) + Glycerol 3-phosphate -> CMP + H+ + Phosphatidylglycerophosphate (12-methyltridecanoyl, iso-C14)  (cytosol)
   Genes: ECARS42123_RS12925 or WP_001160187.1

109. isotetradecanoyl-Phosphatidylglycerophosphate phosphohydrolase (PGPPI14), EC 3.1.3.27
   H2O + Phosphatidylglycerophosphate (12-methyltridecanoyl, iso-C14) -> Phosphatidylglycerol (12-methyltridecanoyl, iso-C14) + phosphate  (cytosol)
   Genes: (ECARS42123_RS20795 or WP_000154049.1) or (WP_001256554.1 or ECARS42123_RS16020)

110. isotetradecanoyl-CDPdiacylglycerol-serine O-phosphatidyltransferase (PSSAI14), EC 2.7.8.8
   CDP-1,2-diisotetradecanoylglycerol (12-methyl-tridecanoyl, iso-C14) + L-serine -> CMP + H+ + Phosphatidylserine (12-methyl-tridecanoyl, iso-C14)  (cytosol)
   Genes: ECARS42123_RS09265

111. isotetradecanoyl-phosphatidylserine decarboxylase (PSDI14), EC 4.1.1.65
   H+ + Phosphatidylserine (12-methyl-tridecanoyl, iso-C14) -> CO2 + Phosphatidylethanolamine (12-methyl-tridecanoyl, iso-C14)  (cytosol)
   Genes: ECARS42123_RS01710

112. isopentadecanoyl-glycerol-3-phosphate O-acyltransferase (G3PATI15), EC 2.3.1.15
   Glycerol 3-phosphate + H+ + fa3coa,Iso-C15:0 CoA Isopentadecanoyl-CoA -> 1-isopentadecanoyl-sn-glycerol 3-phosphate (13-methyl-tetradecanoyl, iso-C15) + CoA  (cytosol)
   Genes: (WP_001272795.1 or ECARS42123_RS02365) or (ECARS42123_RS16835 and ECARS42123_RS07015)

113. isopentadecanoyl-1-acylglycerol-3-phosphate O-acyltransferase (ACOAAGPATI15), EC 2.3.1.51
   1-isopentadecanoyl-sn-glycerol 3-phosphate (13-methyl-tetradecanoyl, iso-C15) + fa3coa,Iso-C15:0 CoA Isopentadecanoyl-CoA -> CoA + H+ + 1,2-diisopentadecanoyl-sn-glycerol 3-phosphate (13-methyl-tetradecanoyl, iso-C15)  (cytosol)
   Genes: ECARS42123_RS07240 or WP_000965712.1

114. isopentadecanoyl-phosphatidate cytidylyltransferase (DASYNI15), EC 2.7.7.41
   CTP + H+ + 1,2-diisopentadecanoyl-sn-glycerol 3-phosphate (13-methyl-tetradecanoyl, iso-C15) -> CDP-1,2-diisopentadecanoylglycerol (13-methyl-tetradecanoyl, iso-C15) + Diphosphate  (cytosol)
   Genes: WP_000922439.1 or ECARS42123_RS21900

115. isopentadecanoyl-CDPdiacylglycerolsn-glycerol-3-phosphate 3-phosphatidyltransferase (PGSAI15), EC 2.7.8.5
   CDP-1,2-diisopentadecanoylglycerol (13-methyl-tetradecanoyl, iso-C15) + Glycerol 3-phosphate -> CMP + H+ + Phosphatidylglycerophosphate (13-methyltetradecanoyl, iso-C15)  (cytosol)
   Genes: ECARS42123_RS12925 or WP_001160187.1

116. isopentadecanoyl-Phosphatidylglycerophosphate phosphohydrolase (PGPPI15), EC 3.1.3.27
   H2O + Phosphatidylglycerophosphate (13-methyltetradecanoyl, iso-C15) -> Phosphatidylglycerol (13-methyltetradecanoyl, iso-C15) + phosphate  (cytosol)
   Genes: (WP_000154049.1 or ECARS42123_RS20795) or (WP_001256554.1 or ECARS42123_RS16020)

117. isopentadecanoyl-CDPdiacylglycerol-serine O-phosphatidyltransferase (PSSAI15), EC 2.7.8.8
   CDP-1,2-diisopentadecanoylglycerol (13-methyl-tetradecanoyl, iso-C15) + L-serine -> CMP + H+ + Phosphatidylserine (13-methyl-tetradecanoyl, iso-C15)  (cytosol)
   Genes: ECARS42123_RS09265

118. isopentadecanoyl-phosphatidylserine decarboxylase (PSDI15), EC 4.1.1.65
   H+ + Phosphatidylserine (13-methyl-tetradecanoyl, iso-C15) -> CO2 + Phosphatidylethanolamine (13-methyl-tetradecanoyl, iso-C15)  (cytosol)
   Genes: ECARS42123_RS01710

119. isohexadecanoyl-glycerol-3-phosphate O-acyltransferase (G3PATI16), EC 2.3.1.15
   Glycerol 3-phosphate + H+ + fa6coa,Iso-C16:0 CoA Isohexadecanoyl-CoA -> 1-isohexadecanoyl-sn-glycerol 3-phosphate (14-methyl-pentadecanoyl, iso-C16) + CoA  (cytosol)
   Genes: (WP_001272795.1 or ECARS42123_RS02365) or (ECARS42123_RS16835 and ECARS42123_RS07015)

120. isohexadecanoyl-1-acylglycerol-3-phosphate O-acyltransferase (ACOAAGPATI16), EC 2.3.1.51
   1-isohexadecanoyl-sn-glycerol 3-phosphate (14-methyl-pentadecanoyl, iso-C16) + fa6coa,Iso-C16:0 CoA Isohexadecanoyl-CoA -> CoA + H+ + 1,2-diisohexadecanoyl-sn-glycerol 3-phosphate (14-methyl-pentadecanoyl, iso-C16)  (cytosol)
   Genes: WP_000965712.1 or ECARS42123_RS07240

121. isohexadecanoyl-phosphatidate cytidylyltransferase (DASYNI16), EC 2.7.7.41
   CTP + H+ + 1,2-diisohexadecanoyl-sn-glycerol 3-phosphate (14-methyl-pentadecanoyl, iso-C16) -> CDP-1,2-diisohexadecanoylglycerol (14-methyl-pentadecanoyl, iso-C16) + Diphosphate  (cytosol)
   Genes: ECARS42123_RS21900 or WP_000922439.1

122. isohexadecanoyl-CDPdiacylglycerolsn-glycerol-3-phosphate 3-phosphatidyltransferase (PGSAI16), EC 2.7.8.5
   CDP-1,2-diisohexadecanoylglycerol (14-methyl-pentadecanoyl, iso-C16) + Glycerol 3-phosphate -> CMP + H+ + Phosphatidylglycerophosphate (14-methylpentadecanoyl, iso-C16)  (cytosol)
   Genes: ECARS42123_RS12925 or WP_001160187.1

123. isohexadecanoyl-Phosphatidylglycerophosphate phosphohydrolase (PGPPI16), EC 3.1.3.27
   H2O + Phosphatidylglycerophosphate (14-methylpentadecanoyl, iso-C16) -> Phosphatidylglycerol (14-methylpentadecanoyl, iso-C16) + phosphate  (cytosol)
   Genes: (WP_000154049.1 or ECARS42123_RS20795) or (ECARS42123_RS16020 or WP_001256554.1)

124. isohexadecanoyl-CDPdiacylglycerol-serine O-phosphatidyltransferase (PSSAI16), EC 2.7.8.8
   CDP-1,2-diisohexadecanoylglycerol (14-methyl-pentadecanoyl, iso-C16) + L-serine -> CMP + H+ + Phosphatidylserine (14-methyl-pentadecanoyl, iso-C16)  (cytosol)
   Genes: ECARS42123_RS09265

125. isohexadecanoyl-phosphatidylserine decarboxylase (PSDI16), EC 4.1.1.65
   H+ + Phosphatidylserine (14-methyl-pentadecanoyl, iso-C16) -> CO2 + Phosphatidylethanolamine (14-methyl-pentadecanoyl, iso-C16)  (cytosol)
   Genes: ECARS42123_RS01710

126. isoheptadecanoyl-glycerol-3-phosphate O-acyltransferase (G3PATI17), EC 2.3.1.15
   Glycerol 3-phosphate + fa11coa, Iso-C17:0 CoA Isoheptadecanoyl-CoA -> 1-isoheptadecanoyl-sn-glycerol 3-phosphate (15-methyl-hexadecanoyl, iso-C17) + CoA  (cytosol)
   Genes: (WP_001272795.1 or ECARS42123_RS02365) or (ECARS42123_RS07015 and ECARS42123_RS16835)

127. isoheptadecanoyl-1-acylglycerol-3-phosphate O-acyltransferase (ACOAAGPATI17), EC 2.3.1.51
   1-isoheptadecanoyl-sn-glycerol 3-phosphate (15-methyl-hexadecanoyl, iso-C17) + fa11coa, Iso-C17:0 CoA Isoheptadecanoyl-CoA -> CoA + 1,2-diisoheptadecanoyl-sn-glycerol 3-phosphate (15-methyl-hexadecanoyl, iso-C17)  (cytosol)
   Genes: ECARS42123_RS07240 or WP_000965712.1

128. isoheptadecanoyl-phosphatidate cytidylyltransferase (DASYNI17), EC 2.7.7.41
   CTP + H+ + 1,2-diisoheptadecanoyl-sn-glycerol 3-phosphate (15-methyl-hexadecanoyl, iso-C17) -> CDP-1,2-diisoheptadecanoylglycerol (15-methyl-hexadecanoyl, iso-C17) + Diphosphate  (cytosol)
   Genes: WP_000922439.1 or ECARS42123_RS21900

129. isoheptadecanoyl-CDPdiacylglycerolsn-glycerol-3-phosphate 3-phosphatidyltransferase (PGSAI17), EC 2.7.8.5
   CDP-1,2-diisoheptadecanoylglycerol (15-methyl-hexadecanoyl, iso-C17) + Glycerol 3-phosphate -> CMP + H+ + Phosphatidylglycerophosphate (15-methyl-hexadecanoyl, iso-C17)  (cytosol)
   Genes: ECARS42123_RS12925 or WP_001160187.1

130. isoheptadecanoyl-Phosphatidylglycerophosphate phosphohydrolase (PGPPI17), EC 3.1.3.27
   H2O + Phosphatidylglycerophosphate (15-methyl-hexadecanoyl, iso-C17) -> Phosphatidylglycerol (15-methyl-hexadecanoyl, iso-C17) + phosphate  (cytosol)
   Genes: (WP_000154049.1 or ECARS42123_RS20795) or (WP_001256554.1 or ECARS42123_RS16020)

131. isoheptadecanoyl-CDPdiacylglycerol-serine O-phosphatidyltransferase (PSSAI17), EC 2.7.8.8
   CDP-1,2-diisoheptadecanoylglycerol (15-methyl-hexadecanoyl, iso-C17) + L-serine -> CMP + H+ + Phosphatidylserine (15-methyl-hexadecanoyl, iso-C17)  (cytosol)
   Genes: ECARS42123_RS09265

132. isoheptadecanoyl-phosphatidylserine decarboxylase (PSDI17), EC 4.1.1.65
   H+ + Phosphatidylserine (15-methyl-hexadecanoyl, iso-C17) -> CO2 + Phosphatidylethanolamine (15-methyl-hexadecanoyl, iso-C17)  (cytosol)
   Genes: ECARS42123_RS01710

133. glycerol-3-phosphate cytidylyltransferase (G3PCT), EC 2.7.7.39
   CTP + Glycerol 3-phosphate + H+ -> CDPglycerol + Diphosphate  (cytosol)
   Genes: ECARS42123_RS21575 or WP_000859539.1

134. Glycerol-3-Phosphate Dehydrogenase (NAD) (G3PD1), EC 1.1.1.94
   Glycerol 3-phosphate + NAD+ <-> Dihydroxyacetone phosphate + H+ + NADH  (cytosol)
   Genes: ECARS42123_RS04555 or ECARS42123_RS04555

135. Alkaline Phosphatase (ALKP), EC 3.1.3.1
   Dihydroxyacetone phosphate + H2O -> glycerone + phosphate  (cytosol)
   Genes: (WP_000814389.1 or ECARS42123_RS20955) or WP_000114251.1

136. Acyl-CoA:glycerone-phosphate O-acyltransferase (GPOAT)
   Acyl coenzyme A + Dihydroxyacetone phosphate <-> 1-acylglycerone 3-phosphate(2-) + CoA + H+  (cytosol)
   Genes: ECARS42123_RS02530 or WP_001122785.1

137. glycerol-3-phosphate dehydrogenase (NADP) (G3PD2), EC 1.1.1.94
   Glycerol 3-phosphate + NADP+ -> Dihydroxyacetone phosphate + H+ + NADPH  (cytosol)
   Genes: ECARS42123_RS04555 or ECARS42123_RS04555

138. glycerol-3-phosphate dehydrogenase (ubiquinone-8) (G3PD5), EC 1.1.99.5
   Glycerol 3-phosphate + Ubiquinone-8 -> Dihydroxyacetone phosphate + Ubiquinol-8  (cytosol)
   Genes: WP_000448168.1

139. glycerol-3-phosphate dehydrogenase (menaquinone-8) (G3PD6), EC 1.1.99.5
   Glycerol 3-phosphate + Menaquinone 8 -> Dihydroxyacetone phosphate + Menaquinol 8  (cytosol)
   Genes: ECARS42123_RS05450 or ((ECARS42123_RS11280 or WP_001209946.1) and ECARS42123_RS11285)

140. glycerol-3-phosphate dehydrogenase (demethylmenaquinone-8) (G3PD7), EC 1.1.99.5
   2-Demethylmenaquinone 8 + Glycerol 3-phosphate -> 2-Demethylmenaquinol 8 + Dihydroxyacetone phosphate  (cytosol)
   Genes: ECARS42123_RS05450 or (ECARS42123_RS11285 and (WP_001209946.1 or ECARS42123_RS11280))

141. glycerol 3 phosphate dehydrogenase FAD irreversible (G3PD8i)
   FAD + Glycerol 3-phosphate -> Dihydroxyacetone phosphate + FADH2  (cytosol)
   Genes: (WP_001209946.1 or ECARS42123_RS11280) or ECARS42123_RS05450 or ECARS42123_RS11285 or WP_000448168.1

142. Phosphatidylserine syntase (n-C14:0) (PSSA140), EC 2.7.8.8
   CDP-1,2-ditetradecanoylglycerol + L-serine -> CMP + H+ + phosphatidylserine (ditetradecanoyl, n-C14:0)  (cytosol)
   Genes: ECARS42123_RS09265

143. Phosphatidylserine decarboxylase (n-C14:0) (PSD140), EC 4.1.1.65
   H+ + phosphatidylserine (ditetradecanoyl, n-C14:0) -> CO2 + phosphatidylethanolamine (ditetradecanoyl, n-C14:0)  (cytosol)
   Genes: ECARS42123_RS01710

144. N-Acyl-L-amino-acid amidohydrolase (ALAAH)
   N-Acyl-L-amino acid + H2O <-> R total + H+ + L-2-Amino acid  (cytosol)
   Genes: WP_001277797.1

145. 6-carboxyhexanoate-CoA ligase (CHCOAL), EC 6.2.1.14
   ATP + CoA + Pimelate -> AMP + Pimeloyl-CoA + Diphosphate  (cytosol)

146. diacylglycerol kinase (n-C12:0) (DAGK120), EC 2.7.1.107
   1,2-Diacyl-sn-glycerol (didodecanoyl, n-C12:0) + ATP -> ADP + H+ + 1,2-didodecanoyl-sn-glycerol 3-phosphate  (cytosol)
   Genes: WP_000002899.1 or ECARS42123_RS02360

147. diacylglycerol kinase (n-C14:0) (DAGK140), EC 2.7.1.107
   1,2-Diacyl-sn-glycerol (ditetradecanoyl, n-C14:0) + ATP -> ADP + H+ + 1,2-ditetradecanoyl-sn-glycerol 3-phosphate  (cytosol)
   Genes: ECARS42123_RS02360 or WP_000002899.1

148. diacylglycerol kinase (n-C14:1) (DAGK141), EC 2.7.1.107
   1,2-Diacyl-sn-glycerol (ditetradec-7-enoyl, n-C14:1) + ATP -> ADP + H+ + 1,2-ditetradec-7-enoyl-sn-glycerol 3-phosphate  (cytosol)
   Genes: ECARS42123_RS02360 or WP_000002899.1

149. diacylglycerol kinase (n-C16:0) (DAGK160), EC 2.7.1.107
   1,2-Diacyl-sn-glycerol (dihexadecanoyl, n-C16:0) + ATP -> ADP + H+ + 1,2-dihexadecanoyl-sn-glycerol 3-phosphate  (cytosol)
   Genes: WP_000002899.1 or ECARS42123_RS02360

150. diacylglycerol kinase (n-C16:1) (DAGK161), EC 2.7.1.107
   1,2-Diacyl-sn-glycerol (dihexadec-9-enoyl, n-C16:1) + ATP -> ADP + H+ + 1,2-dihexadec-9-enoyl-sn-glycerol 3-phosphate  (cytosol)
   Genes: WP_000002899.1 or ECARS42123_RS02360

151. diacylglycerol kinase (n-C18:0) (DAGK180), EC 2.7.1.107
   1,2-Diacyl-sn-glycerol (dioctadecanoyl, n-C18:0) + ATP -> ADP + H+ + 1,2-dioctadecanoyl-sn-glycerol 3-phosphate  (cytosol)
   Genes: ECARS42123_RS02360 or WP_000002899.1

152. diacylglycerol kinase (n-C18:1) (DAGK181), EC 2.7.1.107
   1,2-Diacyl-sn-glycerol (dioctadec-11-enoyl, n-C18:1) + ATP -> ADP + H+ + 1,2-dioctadec-11-enoyl-sn-glycerol 3-phosphate  (cytosol)
   Genes: WP_000002899.1 or ECARS42123_RS02360

153. Ethanolamine-Phosphate Cytidylyltransferase (EPCTX), EC 2.7.7.14
   (2-Aminoethyl)phosphonate + CTP + H+ -> CMP-2-aminoethylphosphonate + Diphosphate  (cytosol)
   Genes: ECARS42123_RS19910

154. Glycerophosphodiester Phosphodiesterase (Glycerophosphocholine) (GPDDA1), EC 3.1.4.2, 3.1.4.46
   sn-Glycero-3-phosphocholine + H2O -> Choline + Glycerol 3-phosphate + H+  (cytosol)
   Genes: (WP_000073606.1 or ECARS42123_RS04185 or ECARS42123_RS00025 or ECARS42123_RS05365 or WP_000779081.1) or ECARS42123_RS11295

155. Choline dehydrogenase (NADP) (CHOLDH)
   Choline + NADP+ <-> betaine aldehyde + H+ + NADPH  (cytosol)
   Genes: ECARS42123_RS03170 or ECARS42123_RS21115 or ECARS42123_RS14855 or ECARS42123_RS01200 or WP_001314371.1 or WP_001058802.1 or ECARS42123_RS16195 or WP_000645206.1 or WP_000700787.1 or WP_000737363.1 or ECARS42123_RS04635

156. Phosphatidylcholine:Sterol O-Acyltransferase (HMR_0634), EC 2.3.1.43
   cholesterol + Phosphatidylcholine -> lysophosphatidylcholine + cholesterol ester  (cytosol)
   Genes: ECARS42123_RS19265 or WP_000524951.1 or WP_000638123.1

157. Lysolecithin 2,3-acylmutase (LPCHOL23AM)
   2-Acyl-Sn-Glycero-3-Phosphocholine <-> lysophosphatidylcholine  (cytosol)
   Genes: ECARS42123_RS06480 or WP_000071137.1

158. anteisoheptadecanoyl-Diacylglycerol kinase (IAHDGK), EC 2.7.1.107
   1,2-Dianteisoheptadecanoyl-sn-glycerol + ATP -> ADP + H+ + 1,2-dianteisoheptadecanoyl-sn-glycerol 3-phosphate (14-methyl-hexadecanoyl, anteiso-C17)  (cytosol)
   Genes: WP_000002899.1 or ECARS42123_RS02360

159. anteisopentadecanoyl-Diacylglycerol kinase (IAPDGK), EC 2.7.1.107
   1,2-Dianteisopentadecanoyl-sn-glycerol + ATP -> ADP + H+ + 1,2-dianteisopentadecanoyl-sn-glycerol 3-phosphate (12-methyl-tetradecanoyl, anteiso-C15)  (cytosol)
   Genes: WP_000002899.1 or ECARS42123_RS02360

160. isoheptadecanoyl-Diacylglycerol kinase (IHDGK), EC 2.7.1.107
   1,2-Diisoheptadecanoyl-sn-glycerol + ATP -> ADP + H+ + 1,2-diisoheptadecanoyl-sn-glycerol 3-phosphate (15-methyl-hexadecanoyl, iso-C17)  (cytosol)
   Genes: WP_000002899.1 or ECARS42123_RS02360

161. isohexadecanoyl-Diacylglycerol kinase (IHXDGK), EC 2.7.1.107
   1,2-Diisohexadecanoyl-sn-glycerol + ATP -> ADP + H+ + 1,2-diisohexadecanoyl-sn-glycerol 3-phosphate (14-methyl-pentadecanoyl, iso-C16)  (cytosol)
   Genes: ECARS42123_RS02360 or WP_000002899.1

162. isopentadecanoyl-Diacylglycerol kinase (IPDGK), EC 2.7.1.107
   1,2-Diisopentadecanoyl-sn-glycerol + ATP -> ADP + H+ + 1,2-diisopentadecanoyl-sn-glycerol 3-phosphate (13-methyl-tetradecanoyl, iso-C15)  (cytosol)
   Genes: WP_000002899.1 or ECARS42123_RS02360

163. isotetradecanoyl-Diacylglycerol kinase (ITDGK), EC 2.7.1.107
   1,2-Diisotetradecanoyl-sn-glycerol + ATP -> ADP + H+ + 1,2-diisotetradecanoyl-sn-glycerol 3-phosphate (12-methyl-tridecanoyl, iso-C14)  (cytosol)
   Genes: WP_000002899.1 or ECARS42123_RS02360

164. Lysophospholipase L1 (2-acylglycerophosphoethanolamine, n-C12:0) (LPLIPAL1E120), EC 3.1.1.5
   1-Acyl-sn-glycero-3-phosphoethanolamine (n-C12:0) + H2O -> laurate + sn-Glycero-3-phosphoethanolamine + H+  (cytosol)
   Genes: ECARS42123_RS03400 or WP_000487667.1

165. Glycerophosphodiester phosphodiesterase (Glycerophosphoethanolamine) (GPDDA2), EC 3.1.4.46
   sn-Glycero-3-phosphoethanolamine + H2O -> Ethanolamine + Glycerol 3-phosphate + H+  (cytosol)
   Genes: (ECARS42123_RS05365 or ECARS42123_RS00025 or WP_000779081.1 or ECARS42123_RS04185 or WP_000073606.1) or ECARS42123_RS11295

166. Lysophospholipase L1 (2-acylglycerophosphoethanolamine, n-C14:0) (LPLIPAL1E140), EC 3.1.1.5
   1-Acyl-sn-glycero-3-phosphoethanolamine (n-C14:0) + H2O -> sn-Glycero-3-phosphoethanolamine + H+ + tetradecanoate (n-C14:0)  (cytosol)
   Genes: ECARS42123_RS03400 or WP_000487667.1

167. Lysophospholipase L1 (2-acylglycerophosphoethanolamine, n-C14:1) (LPLIPAL1E141), EC 3.1.1.5
   1-Acyl-sn-glycero-3-phosphoethanolamine (n-C14:1) + H2O -> sn-Glycero-3-phosphoethanolamine + H+ + tetradecenoate (n-C14:1)  (cytosol)
   Genes: ECARS42123_RS03400 or WP_000487667.1

168. Lysophospholipase L1 (2-acylglycerophosphoethanolamine, n-C16:0) (LPLIPAL1E160), EC 3.1.1.5
   1-Acyl-sn-glycero-3-phosphoethanolamine (n-C16:0) + H2O -> sn-Glycero-3-phosphoethanolamine + H+ + Hexadecanoate (n-C16:0)  (cytosol)
   Genes: ECARS42123_RS03400 or WP_000487667.1

169. Lysophospholipase L1 (2-acylglycerophosphoethanolamine, n-C16:1) (LPLIPAL1E161), EC 3.1.1.5
   1-Acyl-sn-glycero-3-phosphoethanolamine (n-C16:1) + H2O -> sn-Glycero-3-phosphoethanolamine + H+ + Hexadecenoate (n-C16:1)  (cytosol)
   Genes: ECARS42123_RS03400 or WP_000487667.1

170. Lysophospholipase L1 (2-acylglycerophosphoethanolamine, n-C18:0) (LPLIPAL1E180), EC 3.1.1.5
   1-Acyl-sn-glycero-3-phosphoethanolamine (n-C18:0) + H2O -> sn-Glycero-3-phosphoethanolamine + H+ + octadecanoate (n-C18:0)  (cytosol)
   Genes: WP_000487667.1 or ECARS42123_RS03400

171. Lysophospholipase L1 (2-acylglycerophosphoethanolamine, n-C18:1) (LPLIPAL1E181), EC 3.1.1.5
   1-Acyl-sn-glycero-3-phosphoethanolamine (n-C18:1) + H2O -> sn-Glycero-3-phosphoethanolamine + H+ + octadecenoate (n-C18:1)  (cytosol)
   Genes: ECARS42123_RS03400 or WP_000487667.1

172. Lysophospholipase L1 (2-acylglycerophosphoglycerol, n-C12:0) (LPLIPAL1G120), EC 3.1.1.5
   1-Acyl-sn-glycero-3-phosphoglycerol (n-C12:0) + H2O -> laurate + Glycerophosphoglycerol + H+  (cytosol)
   Genes: WP_000487667.1 or ECARS42123_RS03400

173. Glycerophosphodiester phosphodiesterase (Glycerophosphoglycerol) (GPDDA4), EC 3.1.4.46
   Glycerophosphoglycerol + H2O -> Glycerol 3-phosphate + Glycerol + H+  (cytosol)
   Genes: (WP_000779081.1 or ECARS42123_RS00025 or ECARS42123_RS05365 or WP_000073606.1 or ECARS42123_RS04185) or ECARS42123_RS11295

174. Lysophospholipase L1 (2-acylglycerophosphoglycerol, n-C14:0) (LPLIPAL1G140), EC 3.1.1.5
   1-Acyl-sn-glycero-3-phosphoglycerol (n-C14:0) + H2O -> Glycerophosphoglycerol + H+ + tetradecanoate (n-C14:0)  (cytosol)
   Genes: WP_000487667.1 or ECARS42123_RS03400

175. Lysophospholipase L1 (2-acylglycerophosphoglycerol, n-C14:1) (LPLIPAL1G141), EC 3.1.1.5
   1-Acyl-sn-glycero-3-phosphoglycerol (n-C14:1) + H2O -> Glycerophosphoglycerol + H+ + tetradecenoate (n-C14:1)  (cytosol)
   Genes: WP_000487667.1 or ECARS42123_RS03400

176. Lysophospholipase L1 (2-acylglycerophosphoglycerol, n-C16:0) (LPLIPAL1G160), EC 3.1.1.5
   1-Acyl-sn-glycero-3-phosphoglycerol (n-C16:0) + H2O -> Glycerophosphoglycerol + H+ + Hexadecanoate (n-C16:0)  (cytosol)
   Genes: ECARS42123_RS03400 or WP_000487667.1

177. Lysophospholipase L1 (2-acylglycerophosphoglycerol, n-C16:1) (LPLIPAL1G161), EC 3.1.1.5
   1-Acyl-sn-glycero-3-phosphoglycerol (n-C16:1) + H2O -> Glycerophosphoglycerol + H+ + Hexadecenoate (n-C16:1)  (cytosol)
   Genes: WP_000487667.1 or ECARS42123_RS03400

178. Lysophospholipase L1 (2-acylglycerophosphoglycerol, n-C18:0) (LPLIPAL1G180), EC 3.1.1.5
   1-Acyl-sn-glycero-3-phosphoglycerol (n-C18:0) + H2O -> Glycerophosphoglycerol + H+ + octadecanoate (n-C18:0)  (cytosol)
   Genes: ECARS42123_RS03400 or WP_000487667.1

179. Lysophospholipase L1 (2-acylglycerophosphoglycerol, n-C18:1) (LPLIPAL1G181), EC 3.1.1.5
   1-Acyl-sn-glycero-3-phosphoglycerol (n-C18:1) + H2O -> Glycerophosphoglycerol + H+ + octadecenoate (n-C18:1)  (cytosol)
   Genes: WP_000487667.1 or ECARS42123_RS03400

180. Lysophospholipase L2 (2-acylglycerophosphotidate, n-C12:0) (LPLIPAL2A120), EC 3.1.1.5
   2-dodecanoyl-sn-glycerol 3-phosphate + H2O -> laurate + Glycerol 3-phosphate + 2 H+  (cytosol)
   Genes: WP_000487667.1 or ECARS42123_RS03400

181. Lysophospholipase L2 (2-acylglycerophosphotidate, n-C14:0) (LPLIPAL2A140), EC 3.1.1.5
   2-tetradecanoyl-sn-glycerol 3-phosphate + H2O -> Glycerol 3-phosphate + 2 H+ + tetradecanoate (n-C14:0)  (cytosol)
   Genes: ECARS42123_RS03400 or WP_000487667.1

182. Lysophospholipase L2 (2-acylglycerophosphotidate, n-C14:1) (LPLIPAL2A141), EC 3.1.1.5
   2-tetradec-7-enoyl-sn-glycerol 3-phosphate + H2O -> Glycerol 3-phosphate + 2 H+ + tetradecenoate (n-C14:1)  (cytosol)
   Genes: WP_000487667.1 or ECARS42123_RS03400

183. Lysophospholipase L2 (2-acylglycerophosphotidate, n-C16:0) (LPLIPAL2A160), EC 3.1.1.5
   2-hexadecanoyl-sn-glycerol 3-phosphate + H2O -> Glycerol 3-phosphate + 2 H+ + Hexadecanoate (n-C16:0)  (cytosol)
   Genes: WP_000487667.1 or ECARS42123_RS03400

184. Lysophospholipase L2 (2-acylglycerophosphotidate, n-C16:1) (LPLIPAL2A161), EC 3.1.1.5
   2-hexadec-9-enoyl-sn-glycerol 3-phosphate + H2O -> Glycerol 3-phosphate + 2 H+ + Hexadecenoate (n-C16:1)  (cytosol)
   Genes: WP_000487667.1 or ECARS42123_RS03400

185. Lysophospholipase L2 (2-acylglycerophosphotidate, n-C18:0) (LPLIPAL2A180), EC 3.1.1.5
   2-octadecanoyl-sn-glycerol 3-phosphate + H2O -> Glycerol 3-phosphate + 2 H+ + octadecanoate (n-C18:0)  (cytosol)
   Genes: ECARS42123_RS03400 or WP_000487667.1

186. Lysophospholipase L2 (2-acylglycerophosphotidate, n-C18:1) (LPLIPAL2A181), EC 3.1.1.5
   2-octadec-11-enoyl-sn-glycerol 3-phosphate + H2O -> Glycerol 3-phosphate + 2 H+ + octadecenoate (n-C18:1)  (cytosol)
   Genes: ECARS42123_RS03400 or WP_000487667.1

187. Lysophospholipase L2 (2-acylglycerophosphoethanolamine, n-C12:0) (LPLIPAL2E120), EC 3.1.1.5
   2-Acyl-sn-glycero-3-phosphoethanolamine (n-C12:0) + H2O -> laurate + sn-Glycero-3-phosphoethanolamine + H+  (cytosol)
   Genes: ECARS42123_RS03400 or WP_000487667.1

188. Lysophospholipase L2 (2-acylglycerophosphoethanolamine, n-C14:0) (LPLIPAL2E140), EC 3.1.1.5
   2-Acyl-sn-glycero-3-phosphoethanolamine (n-C14:0) + H2O -> sn-Glycero-3-phosphoethanolamine + H+ + tetradecanoate (n-C14:0)  (cytosol)
   Genes: ECARS42123_RS03400 or WP_000487667.1

189. Lysophospholipase L2 (2-acylglycerophosphoethanolamine, n-C14:1) (LPLIPAL2E141), EC 3.1.1.5
   2-Acyl-sn-glycero-3-phosphoethanolamine (n-C14:1) + H2O -> sn-Glycero-3-phosphoethanolamine + H+ + tetradecenoate (n-C14:1)  (cytosol)
   Genes: ECARS42123_RS03400 or WP_000487667.1

190. Lysophospholipase L2 (2-acylglycerophosphoethanolamine, n-C16:0) (LPLIPAL2E160), EC 3.1.1.5
   2-Acyl-sn-glycero-3-phosphoethanolamine (n-C16:0) + H2O -> sn-Glycero-3-phosphoethanolamine + H+ + Hexadecanoate (n-C16:0)  (cytosol)
   Genes: WP_000487667.1 or ECARS42123_RS03400

191. Lysophospholipase L2 (2-acylglycerophosphoethanolamine, n-C16:1) (LPLIPAL2E161), EC 3.1.1.5
   2-Acyl-sn-glycero-3-phosphoethanolamine (n-C16:1) + H2O -> sn-Glycero-3-phosphoethanolamine + H+ + Hexadecenoate (n-C16:1)  (cytosol)
   Genes: ECARS42123_RS03400 or WP_000487667.1

192. Lysophospholipase L2 (2-acylglycerophosphoethanolamine, n-C18:0) (LPLIPAL2E180), EC 3.1.1.5
   2-Acyl-sn-glycero-3-phosphoethanolamine (n-C18:0) + H2O -> sn-Glycero-3-phosphoethanolamine + H+ + octadecanoate (n-C18:0)  (cytosol)
   Genes: WP_000487667.1 or ECARS42123_RS03400

193. Lysophospholipase L2 (2-acylglycerophosphoethanolamine, n-C18:1) (LPLIPAL2E181), EC 3.1.1.5
   2-Acyl-sn-glycero-3-phosphoethanolamine (n-C18:1) + H2O -> sn-Glycero-3-phosphoethanolamine + H+ + octadecenoate (n-C18:1)  (cytosol)
   Genes: ECARS42123_RS03400 or WP_000487667.1

194. Lysophospholipase L2 (2-acylglycerophosphoglycerol, n-C12:0) (LPLIPAL2G120), EC 3.1.1.5
   2-Acyl-sn-glycero-3-phosphoglycerol (n-C12:0) + H2O -> laurate + Glycerophosphoglycerol + H+  (cytosol)
   Genes: ECARS42123_RS03400 or WP_000487667.1

195. Lysophospholipase L2 (2-acylglycerophosphoglycerol, n-C14:0) (LPLIPAL2G140), EC 3.1.1.5
   2-Acyl-sn-glycero-3-phosphoglycerol (n-C14:0) + H2O -> Glycerophosphoglycerol + H+ + tetradecanoate (n-C14:0)  (cytosol)
   Genes: WP_000487667.1 or ECARS42123_RS03400

196. Lysophospholipase L2 (2-acylglycerophosphoglycerol, n-C14:1) (LPLIPAL2G141), EC 3.1.1.5
   2-Acyl-sn-glycero-3-phosphoglycerol (n-C14:1) + H2O -> Glycerophosphoglycerol + H+ + tetradecenoate (n-C14:1)  (cytosol)
   Genes: WP_000487667.1 or ECARS42123_RS03400

197. Lysophospholipase L2 (2-acylglycerophosphoglycerol, n-C16:0) (LPLIPAL2G160), EC 3.1.1.5
   2-Acyl-sn-glycero-3-phosphoglycerol (n-C16:0) + H2O -> Glycerophosphoglycerol + H+ + Hexadecanoate (n-C16:0)  (cytosol)
   Genes: ECARS42123_RS03400 or WP_000487667.1

198. Lysophospholipase L2 (2-acylglycerophosphoglycerol, n-C16:1) (LPLIPAL2G161), EC 3.1.1.5
   2-Acyl-sn-glycero-3-phosphoglycerol (n-C16:1) + H2O -> Glycerophosphoglycerol + H+ + Hexadecenoate (n-C16:1)  (cytosol)
   Genes: WP_000487667.1 or ECARS42123_RS03400

199. Lysophospholipase L2 (2-acylglycerophosphoglycerol, n-C18:0) (LPLIPAL2G180), EC 3.1.1.5
   2-Acyl-sn-glycero-3-phosphoglycerol (n-C18:0) + H2O -> Glycerophosphoglycerol + H+ + octadecanoate (n-C18:0)  (cytosol)
   Genes: ECARS42123_RS03400 or WP_000487667.1

200. Lysophospholipase L2 (2-acylglycerophosphoglycerol, n-C18:1) (LPLIPAL2G181), EC 3.1.1.5
   2-Acyl-sn-glycero-3-phosphoglycerol (n-C18:1) + H2O -> Glycerophosphoglycerol + H+ + octadecenoate (n-C18:1)  (cytosol)
   Genes: WP_000487667.1 or ECARS42123_RS03400

201. Serine-phosphoethanolamine ethanolaminephosphohydrolase (SERPEAPH)
   H2O + Serine phosphoethanolamine <-> O-phosphonatoethanaminium(1-) + H+ + L-serine  (cytosol)
   Genes: ECARS42123_RS07155

202. Phosphoethanolamine Cytidyltransferase (PETHCT), EC 2.7.7.14
   CTP + O-phosphonatoethanaminium(1-) + H+ -> CDP-ethanolamine(1-) + Diphosphate  (cytosol)
   Genes: ECARS42123_RS19910

203. Alkyl Acylglycerol Phosphoethanolamine Transferase (AGLPET)
   1-alkyl 2-acylglycerol + CDP-ethanolamine(1-) + H+ -> 1-alkyl 2-acylglycerol 3-phosphoethanolamine + CMP + H2O  (cytosol)
   Genes: ECARS42123_RS22320 or WP_000964131.1

204. S-Adenosyl-L-Methionine:Ethanolamine-Phosphate N-Methyltransferase (r0480), EC 2.1.1.103
   S-Adenosyl-L-methionine + O-phosphonatoethanaminium(1-) <-> N-methylethanolaminium phosphate(1-) + S-Adenosyl-L-homocysteine + H+  (cytosol)
   Genes: WP_000139079.1

205. CTP:N-methylethanolamine-phosphate cytidylyltransferase (MEAPCT)
   N-methylethanolaminium phosphate(1-) + CTP + H+ <-> CDP-N-methylethanolamine + Diphosphate  (cytosol)
   Genes: ECARS42123_RS08625 or WP_000246134.1